# Cardiolipin Biosynthesis CL(i-14:0/i-15:0/a-17:0/19:0) (PW599023)

Organism: Bos taurus
Category: Metabolic
Propagated by homology from PW449902

## Reactions among these elements
1. Dihydroxyacetone phosphate + NADH => Glycerol 3-phosphate + NAD; enzyme: Glycerol-3-phosphate dehydrogenase [NAD(+)], cytoplasmic (GPD1)
2. Isotetradecanoyl-CoA + Glycerol 3-phosphate => Coenzyme A + LysoPA(i-14:0/0:0); enzyme: Glycerol-3-phosphate acyltransferase
3. LysoPA(i-14:0/0:0) + Isopentadecanoyl-CoA => PA(i-14:0/i-15:0) + Coenzyme A; enzyme: 1-Acyl-sn-glycerol-3-phosphate acyltransferase epsilon
4. Cytidine triphosphate + PA(i-14:0/i-15:0) => Pyrophosphate + CDP-DG(i-14:0/i-15:0); enzyme: Phosphatidate cytidylyltransferase 2
5. CDP-DG(i-14:0/i-15:0) + Glycerol 3-phosphate => PGP(i-14:0/i-15:0) + Cytidine monophosphate; enzyme: CDP-diacylglycerol--glycerol-3-phosphate 3-phosphatidyltransferase, mitochondrial

## Proteins
Glycerol-3-phosphate dehydrogenase [NAD(+)], cytoplasmic (GPD1, Q5EA88); Glycerol-3-phosphate dehydrogenase [NAD(+)], cytoplasmic (GPD1, Q2HJE6); Phosphatidate cytidylyltransferase 2 (CDS2, A0JNC1); CDP-diacylglycerol--glycerol-3-phosphate 3-phosphatidyltransferase, mitochondrial (PGS1, Q2KJ28); Glycerol-3-phosphate acyltransferase; 1-Acyl-sn-glycerol-3-phosphate acyltransferase epsilon; Phosphatidylglycerophosphatase and protein-tyrosine phosphatase 1; Cardiolipin synthase

## Genes in the diagram
GPAM, AGPAT4, PTPMT1, CRLS1

## Metabolites
CDP-DG(i-14:0/i-15:0); Coenzyme A; Cytidine monophosphate; Cytidine triphosphate; Dihydroxyacetone phosphate; Glycerol 3-phosphate; Hydrogen Ion; Isopentadecanoyl-CoA; Isotetradecanoyl-CoA; LysoPA(i-14:0/0:0); NAD; NADH; PA(i-14:0/i-15:0); PG(16:0/16:0); PGP(i-14:0/i-15:0); Phosphate; Pyrophosphate; Water

## Description
Cardiolipin (CL) is an important component of the inner mitochondrial membrane where it constitutes about 20% of the total lipid composition. It is essential for the optimal function of numerous enzymes that are involved in mitochondrial energy metabolism (Wikipedia). Cardiolipin biosynthesis occurs mainly in the mitochondria, but there also exists an alternative synthesis route for CDP-diacylglycerol that takes place in the endoplasmic reticulum. This second route may supplement this pathway. All membrane-localized enzymes are coloured dark green in the image. First, dihydroxyacetone phosphate (or glycerone phosphate) from glycolysis is used by the cytosolic enzyme glycerol-3-phosphate dehydrogenase [NAD(+)] to synthesize sn-glycerol 3-phosphate. Second, the mitochondrial outer membrane enzyme glycerol-3-phosphate acyltransferase esterifies an acyl-group to the sn-1 position of sn-glycerol 3-phosphate to form 1-acyl-sn-glycerol 3-phosphate (lysophosphatidic acid or LPA). Third, the enzyme 1-acyl-sn-glycerol-3-phosphate acyltransferase converts LPA into phosphatidic acid (PA or 1,2-diacyl-sn-glycerol 3-phosphate) by esterifying an acyl-group to the sn-2 position of the glycerol backbone. PA is then transferred to the inner mitochondrial membrane to continue cardiolipin synthesis. Fourth, magnesium-dependent phosphatidate cytidylyltransferase catalyzes the conversion of PA into CDP-diacylglycerol. Fifth, CDP-diacylglycerol--glycerol-3-phosphate 3-phosphatidyltransferase synthesizes phosphatidylglycerophosphate (PGP). Sixth, phosphatidylglycerophosphatase and protein-tyrosine phosphatase dephosphorylates PGP to form phosphatidylglycerol (PG). Last, cardiolipin synthase catalyzes the synthesis of cardiolipin by transferring a phosphatidyl group from a second CDP-diacylglycerol to PG. It requires a divalent metal cation cofactor.